One subsystem of Lactobacillus johnsonii ATCC 33200 (Tjmoutinho/Lactobacillus), a genome-scale metabolic model of Lactobacillus johnsonii ATCC 33200: 14 reactions and 12 genes.
The model file names no subsystems; reactions are grouped by the subsystem or pathway that their identifiers have in BiGG, VMH, KEGG or MetaCyc, so a group may be only a fragment of its pathway.

1. CDP-3,6-dideoxy-D-glucose 2-epimerase, EC 5.1.3.10
   CDPparatose <=> CDPtyvelose  (cytosol)
   Genes: 525330_._3_._peg_._321

2. N-Acetyl-D-glucosamine-6-phosphate amidohydrolase, EC 3.5.1.25
   H2O + N-Acetyl-D-glucosamine 6-phosphate <=> Acetate + D-Glucosamine phosphate  (cytosol)
   Genes: 525330_._3_._peg_._1415

3. D-glucosamine-6-phosphate aminohydrolase (ketol isomerizing), EC 3.5.99.6
   H2O + D-Glucosamine phosphate => NH3 + D-fructose-6-phosphate  (cytosol)
   Genes: 525330_._3_._peg_._1564

4. D-Glucosamine 1-phosphate 1,6-phosphomutase, EC 5.4.2.10
   D-Glucosamine1-phosphate <=> D-Glucosamine phosphate  (cytosol)
   Genes: 525330_._3_._peg_._571

5. N-Acetyl-D-glucosamine 6-phosphate 2-epimerase, EC 5.1.3.9
   N-Acetyl-D-glucosamine 6-phosphate <=> N-Acetylmannosamine 6-phosphate  (cytosol)
   Genes: 525330_._3_._peg_._1721

6. ATP:N-acyl-D-mannosamine 6-phosphotransferase, EC 2.7.1.60
   ATP + N-Acetyl-D-mannosamine <=> ADP + H+ + N-Acetylmannosamine 6-phosphate  (cytosol)
   Genes: 525330_._3_._peg_._1320

7. UDP-N-acetylmuramate:NADP+ oxidoreductase, EC 1.1.1.158, 1.3.1.98
   NADP + UDP-MurNAc <=> NADPH + H+ + UDP-N-acetylglucosamine enolpyruvate  (cytosol)
   Genes: 525330_._3_._peg_._564

8. Phosphoenolpyruvate:UDP-N-acetyl-D-glucosamine 1-carboxyvinyl-transferase, EC 2.5.1.7
   UDP-N-acetylglucosamine + Phosphoenolpyruvate <=> Phosphate + UDP-N-acetylglucosamine enolpyruvate  (cytosol)
   Genes: 525330_._3_._peg_._1291

9. Acetyl-CoA:D-glucosamine-1-phosphate N-acetyltransferase, EC 2.3.1.157
   Acetyl-CoA + D-Glucosamine1-phosphate => CoA + H+ + N-Acetyl-D-glucosamine1-phosphate  (cytosol)
   Genes: 525330_._3_._peg_._1307 and 525330_._3_._peg_._1307

10. UTP:N-acetyl-alpha-D-glucosamine-1-phosphate uridylyltransferase, EC 2.7.7.23
   UTP + N-Acetyl-D-glucosamine1-phosphate <=> PPi + UDP-N-acetylglucosamine  (cytosol)
   Genes: 525330_._3_._peg_._1307 and 525330_._3_._peg_._1307

11. UDP-N-acetyl-D-glucosamine 2-epimerase, EC 3.2.1.183, 5.1.3.14
   H2O + UDP-N-acetylglucosamine => UDP + N-Acetyl-D-mannosamine  (cytosol)
   Genes: 525330_._3_._peg_._321

12. UDP-N-acetyl-D-glucosamine 4-epimerase, EC 5.1.3.2, 5.1.3.7
   UDP-N-acetylglucosamine <=> UDP-N-acetyl-D-galactosamine  (cytosol)
   Genes: 525330_._3_._peg_._530 or 525330_._3_._peg_._8

13. UDP-N-acetyl-D-glucosamine 2-epimerase, EC 5.1.3.14
   UDP-N-acetylglucosamine <=> UDP-N-acetyl-D-mannosamine  (cytosol)
   Genes: 525330_._3_._peg_._321

14. ATP:D-galacturonate 1-phosphotransferase, EC 2.7.1.44
   ATP + D-Galacturonate <=> ADP + H+ + D-Galacturonate 1-phosphate  (cytosol)
   Genes: 525330_._3_._peg_._357

Subsystem: Amino sugar and nucleotide sugar metabolism